One subsystem of B theta (franciscozorrilla/Chalmers-iGEM2018), a genome-scale metabolic model of an organism or community that the file does not name: 7 reactions.

1. Nalpha-(beta-alanyl)-L-histidine hydrolase, EC 3.4.13.3, 3.4.13.20
   H2O + Carnosine => beta-Alanine + L-Histidine  (c_bth)

2. S-adenosyl-L-methionine:L-histidine N-methyltransferase, EC 2.1.1.-
   S-Adenosyl-L-methionine + L-Histidine => S-Adenosyl-L-homocysteine + 1-Methylhistidine  (c_bth)

3. L-histidine ammonia-lyase (urocanate-forming), EC 4.3.1.3
   L-Histidine <=> Ammonium + Urocanate  (c_bth)

4. 5-Formiminotetrahydrofolate:L-glutamate N-formiminotransferase, EC 2.1.2.5
   L-Glutamate + 5-Formiminotetrahydrofolate <=> Tetrahydrofolate + N-Formimino-L-glutamate  (c_bth)

5. 4-imidazolone-5-propanoate amidohydrolase, EC 3.5.2.7
   H2O + 4-Imidazolone-5-propanoate => N-Formimino-L-glutamate  (c_bth)

6. 4,5-Dihydro-4-oxo-5-imidazolepropanoate hydro-lyase, EC 4.2.1.49
   4-Imidazolone-5-propanoate => H2O + Urocanate  (c_bth)

7. L-Histidinol-phosphate phosphohydrolase, EC 3.1.3.15
   H2O + L-Histidinol phosphate => L-Histidinol + Phosphate  (c_bth)

Subsystem: Histidine metabolism